Glutathione metabolism in Actinobacillus pleuropneumoniae serovar 10 str D13039
Subsystem of AGORA2 Actinobacillus pleuropneumoniae serovar 10 str D13039, a genome-scale metabolic model of Actinobacillus pleuropneumoniae serovar 10 str D13039, version 2.01. It holds 5 reactions and 10 genes.

1. Alanyl Aminopeptidase (Cys-Gly) (AMPTASECG), EC 3.4.11.1, 3.4.11.2, 3.4.11.23, 3.4.13.-, 3.4.13.18
   L-cysteinylglycine + H2O -> L-cysteine + Glycine  (cytosol)
   Genes: APPSER10_RS00055 or APPSER10_RS05590 or APPSER10_RS06895 or APPSER10_RS01395 or APPSER10_RS02140
   Rhea 28786; KEGG R00899; MetaNetX MNXR95828

2. Gamma-Glutamylcysteine Synthetase (GLUCYS), EC 6.3.2.2
   ATP + L-cysteine + L-glutamate -> ADP + gamma-L-Glutamyl-L-cysteine + H+ + phosphate  (cytosol)
   Genes: APPSER10_RS07295
   Rhea 13288; KEGG R00894; MetaNetX MNXR100074

3. Glutathione Synthetase (GTHS), EC 6.3.2.3
   ATP + gamma-L-Glutamyl-L-cysteine + Glycine -> ADP + Reduced glutathione + H+ + phosphate  (cytosol)
   Genes: APPSER10_RS07295 or (WP_043995168.1 or APPSER10_RS09330)
   Rhea 13560; KEGG R00497; MetaNetX MNXR100450

4. glutathione disulfide reductase (GTHRD), EC 1.8.1.7
   2 Reduced glutathione + NADP+ <-> Oxidized glutathione + H+ + NADPH  (cytosol)
   Genes: APPSER10_RS06315
   MetaNetX MNXR2826

5. trypanothione:hydroperoxide oxidoreductase (TPTHOR)
   N1,N8-Bis(glutathionyl)spermidine + Hydroperoxide <-> H2O + ROH + Trypanothione disulfide  (cytosol)
   Genes: WP_005607953.1